SRR9205931.asm1 (Gibbons-Lab/2021_microbiome_course_data): Energy Production and Conversion
Organism: an organism or community that the file does not name
6 reactions and 5 genes.
The model file names no subsystems; reactions are grouped by the subsystem or pathway that their identifiers have in BiGG, VMH, KEGG or MetaCyc, so a group may be only a fragment of its pathway.

1. Acetyl-CoA synthetase
   Acetate + ATP + CoA => Acetyl-CoA + AMP + Diphosphate  (cytosol)
   Genes: k141_19_63

2. Isocitrate:NADP+ oxidoreductase (decarboxylating)
   Isocitrate + NADP+ <=> H+ + NADPH + Oxalosuccinate  (cytosol)
   Genes: k141_68_64

3. Oxalosuccinate carboxy-lyase (2-oxoglutarate-forming)
   H+ + Oxalosuccinate => 2-Oxoglutarate + CO2  (cytosol)
   Genes: k141_68_64

4. Phosphofructokinase (s7p)
   ATP + Sedoheptulose 7-phosphate => ADP + Sedoheptulose 1,7-bisphosphate + H+  (cytosol)
   Genes: k141_68_69

5. D-ribulokinase (reversible)
   ATP + D-Ribulose => ADP + D-Ribulose 5-phosphate + H+  (cytosol)
   Genes: k141_56_281

6. Succinate dehydrogenase dehydrogenase (menaquinone 8 as acceptor)
   FAD + 2 H+ + Menaquinone 7 + Succinate => FADH2 + Fumarate + Menaquinol 7  (cytosol)
   Genes: k141_67_37

Genes: k141_19_63, k141_68_64, k141_68_69, k141_56_281, k141_67_37